kegg_model (ArnaudBelcour/kegg2bipartitegraph): Deoxyribonucleotide biosynthesis, ADP/GDP/CDP/UDP => dATP/dGTP/dCTP/dUTP
Organism: an organism or community that the file does not name
8 reactions and 6 genes.

reaction | equation | compartment | EC | gene rule | PMID
2'-deoxyuridine 5'-diphosphate:oxidized-thioredoxin 2'-oxidoreductase | dUDP + Thioredoxin disulfide + H2O → Thioredoxin + UDP | cytosol | - | K00525 or K00526 or K10807 or K10808 | -
2'-deoxyguanosine 5'-diphosphate:oxidized-thioredoxin 2'-oxidoreductase | dGDP + Thioredoxin disulfide + H2O → GDP + Thioredoxin | cytosol | - | K00525 or K00526 or K10807 or K10808 | -
ATP:dUDP phosphotransferase | ATP + dUDP → ADP + dUTP | cytosol | - | K00940 or K18533 | -
ATP:dCDP phosphotransferase | ATP + dCDP → ADP + dCTP | cytosol | - | K00940 or K18533 | -
ATP:dGDP phosphotransferase | ATP + dGDP → ADP + dGTP | cytosol | - | K00940 or K18533 | -
ATP:dADP phosphotransferase | ATP + dADP → ADP + dATP | cytosol | - | K00940 or K18533 | -
2'-deoxycytidine diphosphate:oxidized-thioredoxin 2'-oxidoreductase | dCDP + Thioredoxin disulfide + H2O → Thioredoxin + CDP | cytosol | - | K00525 or K00526 or K10807 or K10808 | -
2'-deoxyadenosine 5'-diphosphate:oxidized-thioredoxin 2'-oxidoreductase | dADP + Thioredoxin disulfide + H2O → Thioredoxin + ADP | cytosol | - | K00525 or K00526 or K10807 or K10808 | -

Genes: K00525, K00526, K10807, K10808, K00940, K18533